A KEGG organism pathway
Organism: Yersinia hibernica LC20 (Prokaryotes > Bacteria > Enterobacteria > Yersinia)
The steps and any description are KEGG's general ones. This genome's genes are matched to them by orthology.
Only part of this genome's gene assignments is listed here.

Genes:
- LC20_00297: peptidylprolyl isomerase A [K03767; EC 5.2.1.8]

The pathway described above: Viral life cycle - HIV-1 - Yersinia hibernica LC20
KEGG pathway yel03250
Class: Genetic Information Processing > Information processing in viruses
